Porphyrin and chlorophyll metabolism in Chlamydophila pneumoniae CWL029
Subsystem of Path2Models BMID000000141287, a genome-scale metabolic model of Chlamydophila pneumoniae CWL029. It holds 13 reactions and 20 genes.
The model assigns no subsystems; reactions are grouped by the KEGG pathway of their KEGG reaction, so a group may be only a fragment of its pathway. Arrows are two-way because the pipeline did not curate directions.

1. protoheme ferro-lyase (protoporphyrin-forming) (MNXR55401_i), EC 4.99.1.1
   2 H(+) + heme b <-> Fe(2+) + Protoporphyrin  (intracellular)
   Genes: CPn0603 or MetaCyc_GHEY_627_MONOMER

2. protoporphyrinogen-IX:oxygen oxidoreductase (MNXR56673_i), EC 1.3.3.4
   3 hydrogen peroxide + Protoporphyrin <-> protoporphyrinogen(2-) + 3 dioxygen  (intracellular)
   Genes: CPn0888 or MetaCyc_GHEY_928_MONOMER

3. Coproporphyrinogen:oxygen oxidoreductase(decarboxylating) (MNXR1272_i), EC 1.3.3.3
   2 H(+) + dioxygen + coproporphyrinogen III(4-) <-> 2 CO(2) + 2 H2O + protoporphyrinogen(2-)  (intracellular)
   Genes: CPn0380 or CPn0889 or MetaCyc_GHEY_395_MONOMER or MetaCyc_GHEY_929_MONOMER

4. coproporphyrinogen-III:S-adenosyl-L-methionine oxidoreductase(decarboxylating) (MNXR1273_i), EC 1.3.99.22
   2 CO(2) + 2 5'-deoxyadenosine + protoporphyrinogen(2-) + 2 L-methionine zwitterion <-> 2 S-adenosyl-L-methionine + coproporphyrinogen III(4-)  (intracellular)
   Genes: CPn0380 or CPn0889 or MetaCyc_GHEY_395_MONOMER or MetaCyc_GHEY_929_MONOMER

5. Uroporphyrinogen-III carboxy-lyase (MNXR5288_i), EC 4.1.1.37
   4 H(+) + uroporphyrinogen III(8-) <-> 4 CO(2) + coproporphyrinogen III(4-)  (intracellular)
   Genes: CPn0890 or MetaCyc_GHEY_930_MONOMER

6. Uroporphyrinogen I carboxy-lyase (MNXR5289_i), EC 4.1.1.37
   4 H(+) + uroporphyrinogen I <-> 4 CO(2) + coproporphyrinogen I  (intracellular)
   Genes: CPn0890 or MetaCyc_GHEY_930_MONOMER

7. protoporphyrinogen IX:menaquinone oxidoreductase (MNXR61165_i), EC 1.3.5.3
   Protoporphyrin + 3 Menaquinol <-> protoporphyrinogen(2-) + 3 Menaquinone  (intracellular)
   Genes: CPn0888

8. Hydroxymethylbilane hydro-lyase(cyclizing) (MNXR5287_i), EC 4.2.1.75
   H2O + uroporphyrinogen III(8-) <-> preuroporphyrinogen(8-)  (intracellular)
   Genes: CPn0522

9. porphobilinogen:(4-[2-carboxyethyl]-3-[carboxymethyl]pyrrol-2-yl)methyltransferase (hydrolysing) (MNXR2980_i), EC 2.5.1.61, 4.2.1.24, 4.3.1.8
   H2O + 4 porphobilinogen(1-) <-> 4 NH4(+) + preuroporphyrinogen(8-)  (intracellular)
   Genes: CPn0052

10. 5-aminolevulinate hydro-lyase (adding 5-aminolevulinate and cyclizing; porphobilinogen-forming) (MNXR4380_i), EC 4.2.1.24
   H(+) + 2 H2O + porphobilinogen(1-) <-> 2 5-aminolevulinate  (intracellular)
   Genes: CPn0744 or MetaCyc_GHEY_777_MONOMER

11. (S)-4-Amino-5-oxopentanoate 4,5-aminomutase (MNXR2422_i), EC 5.4.3.8
   5-aminolevulinate <-> (S)-4-amino-5-oxopentanoic acid zwitterion  (intracellular)
   Genes: CPn0138 or MetaCyc_GHEY_143_MONOMER

12. L-glutamate-semialdehyde: NADP+ oxidoreductase(L-glutamyl-tRNA(Glu)-forming) (MNXR48203_i), EC 1.2.1.70
   H(+) + NADPH + L-glutamyl-tRNA(Glu) <-> (S)-4-amino-5-oxopentanoic acid zwitterion + NADP(+) + tRNA(Glu)  (intracellular)
   Genes: CPn0714 or MetaCyc_GHEY_745_MONOMER

13. L-glutamate:tRNA(Glu) ligase (AMP-forming) (MNXR48752_i), EC 6.1.1.17, 6.1.1.24
   ATP + L-glutamate + tRNA(Glu) <-> diphosphate(3-) + AMP + L-glutamyl-tRNA(Glu)  (intracellular)
   Genes: CPn0560 or MetaCyc_GHEY_579_MONOMER

Genes: CPn0380, CPn0889, MetaCyc_GHEY_395_MONOMER, MetaCyc_GHEY_929_MONOMER, CPn0603, MetaCyc_GHEY_627_MONOMER, CPn0888, MetaCyc_GHEY_928_MONOMER, CPn0890, MetaCyc_GHEY_930_MONOMER, CPn0522, CPn0052, CPn0744, MetaCyc_GHEY_777_MONOMER, CPn0138, MetaCyc_GHEY_143_MONOMER, CPn0714, MetaCyc_GHEY_745_MONOMER, CPn0560, MetaCyc_GHEY_579_MONOMER